KBase model GCF_000284375.1: Sulfur metabolism
Organism: Bradyrhizobium japonicum USDA 6
5 reactions and 8 genes.
The model file names no subsystems; reactions are grouped by the subsystem or pathway that their identifiers have in BiGG, VMH, KEGG or MetaCyc, so a group may be only a fragment of its pathway.

reaction | equation | compartment | EC | gene rule | PMID
AMP,sulfite:acceptor oxidoreductase (adenosine-5'-phosphosulfate-forming) | APS + FADH2 => FAD + AMP + 2 H+ + Sulfite | cytosol | 1.8.99.2 | BJ6T_RS31520 and BJ6T_RS31525 | -
hydrogen-sulfide:NADP+ oxidoreductase | 3 H2O + 3 NADP + H2S <=> 3 NADPH + 3 H+ + Sulfite | cytosol | 1.8.1.2, 1.8.2.2 | BJ6T_RS39940 and BJ6T_RS33150 | -
AMP,sulfite:thioredoxin-disulfide oxidoreductase(adenosine-5'-phosphosulfate-forming) | APS + trdrd => AMP + H+ + Sulfite + trdox | cytosol | 1.8.4.10 | BJ6T_RS39930 | -
adenosine 3',5'-bisphosphate,sulfite:oxidized-thioredoxin oxidoreductase (3'-phosphoadenosine-5'-phosphosulfate -forming) | 3-phosphoadenylylsulfate + trdrd => Adenosine 3-5-bisphosphate + H+ + Sulfite + trdox | cytosol | 1.8.4.8 | BJ6T_RS39930 | -
FMNH2-dependent monooxygenase (methanesulfonate) | O2 + FMNH2 + methanesulfonate => H2O + FMN + Formaldehyde + H+ + Sulfite | cytosol | 1.14.14.34 | BJ6T_RS14450 and BJ6T_RS36680 and BJ6T_RS11550 | -